Tryptophan metabolism in Sinorhizobium meliloti 1021
Subsystem of KBase model GCF_000006965.1, a genome-scale metabolic model of Sinorhizobium meliloti 1021. It holds 3 reactions and 3 genes.
The model file names no subsystems; reactions are grouped by the subsystem or pathway that their identifiers have in BiGG, VMH, KEGG or MetaCyc, so a group may be only a fragment of its pathway.

1. L-Tryptophan decarboxy-lyase (rxn00484_c0), EC 4.1.1.105, 4.1.1.28
   L-Tryptophan + H+ → CO2 + Tryptamine  (cytosol)
   Genes: SM_b21414

2. 3-(indol-3-yl)pyruvate carboxy-lyase [(2-indol-3-yl)acetaldehyde-forming] (rxn01450_c0), EC 4.1.1.43, 4.1.1.74
   H+ + Indolepyruvate → CO2 + Indoleacetaldehyde  (cytosol)
   Genes: SM_b21414

3. Indole-3-acetamide amidohydrolase (rxn02222_c0), EC 3.5.1.4
   H2O + Indole-3-acetamide → NH3 + Indoleacetate  (cytosol)
   Genes: SMc02442 and SMc01962

Genes: SM_b21414, SMc02442, SMc01962